Pathway: Metabolic pathways - Veillonella orientalis (part 1 of 5)
KEGG pathway vor01100
Organism: Veillonella orientalis (Prokaryotes > Bacteria > other Bacillota > Veillonella)
Genes are placed on KEGG's reference pathway by orthology. The organism may not use every step.
Class: Pathway map

## Fatty acid biosynthesis, elongation (module M00083, complete in this genome)
(1) Acetyl-[acyl-carrier protein] + Malonyl-[acyl-carrier protein] <=> Acetoacetyl-[acp]. Acetyl-[acyl-carrier protein] + Malonyl-[acyl-carrier protein] <=> Acetoacetyl-[acp] + CO2 + Acyl-carrier protein (R04355, EC 2.3.1.179). Catalysed by 3-oxoacyl-[acyl-carrier-protein] synthase II: VEIS_11180.
(2) Acetoacetyl-[acp] <=> (3R)-3-Hydroxybutanoyl-[acyl-carrier protein]. (3R)-3-Hydroxybutanoyl-[acyl-carrier protein] + NADP+ <=> Acetoacetyl-[acp] + NADPH + H+ (R04533, EC 1.1.1.100). Catalysed by 3-oxoacyl-[acyl-carrier protein] reductase: fabG (VEIS_11210).
(3) (3R)-3-Hydroxybutanoyl-[acyl-carrier protein] <=> But-2-enoyl-[acyl-carrier protein]. (3R)-3-Hydroxybutanoyl-[acyl-carrier protein] <=> But-2-enoyl-[acyl-carrier protein] + H2O (R04428, EC 4.2.1.59). Catalysed by 3-hydroxyacyl-[acyl-carrier-protein] dehydratase: fabZ (VEIS_12880).
(4) But-2-enoyl-[acyl-carrier protein] <=> Butyryl-[acp]. Butyryl-[acp] + NAD+ <=> But-2-enoyl-[acyl-carrier protein] + NADH + H+ (R04429, EC 1.3.1.9). Catalysed by enoyl-[acyl-carrier protein] reductase II: VEIS_11230, fabK (VEIS_11300).
(5) Butyryl-[acp] + Malonyl-[acyl-carrier protein] <=> 3-Oxohexanoyl-[acp]. Butyryl-[acp] + Malonyl-[acyl-carrier protein] <=> 3-Oxohexanoyl-[acp] + CO2 + Acyl-carrier protein (R04952, EC 2.3.1.179). Catalysed by 3-oxoacyl-[acyl-carrier-protein] synthase II: VEIS_11180.
(6) 3-Oxohexanoyl-[acp] <=> (3R)-3-Hydroxyhexanoyl-[acyl-carrier protein]. (3R)-3-Hydroxyhexanoyl-[acyl-carrier protein] + NADP+ <=> 3-Oxohexanoyl-[acp] + NADPH + H+ (R04953, EC 1.1.1.100). Catalysed by 3-oxoacyl-[acyl-carrier protein] reductase: fabG.
(7) (3R)-3-Hydroxyhexanoyl-[acyl-carrier protein] <=> trans-Hex-2-enoyl-[acp]. (3R)-3-Hydroxyhexanoyl-[acyl-carrier protein] <=> trans-Hex-2-enoyl-[acp] + H2O (R04954, EC 4.2.1.59). Catalysed by 3-hydroxyacyl-[acyl-carrier-protein] dehydratase: fabZ.
(8) trans-Hex-2-enoyl-[acp] <=> Hexanoyl-[acp]. Hexanoyl-[acp] + NAD+ <=> trans-Hex-2-enoyl-[acp] + NADH + H+ (R04955, EC 1.3.1.9). Catalysed by enoyl-[acyl-carrier protein] reductase II: VEIS_11230, fabK.
(9) Hexanoyl-[acp] + Malonyl-[acyl-carrier protein] <=> 3-Oxooctanoyl-[acp]. Hexanoyl-[acp] + Malonyl-[acyl-carrier protein] <=> 3-Oxooctanoyl-[acp] + CO2 + Acyl-carrier protein (R04957, EC 2.3.1.179). Catalysed by 3-oxoacyl-[acyl-carrier-protein] synthase II: VEIS_11180.
(10) 3-Oxooctanoyl-[acp] <=> (3R)-3-Hydroxyoctanoyl-[acyl-carrier protein]. (3R)-3-Hydroxyoctanoyl-[acyl-carrier protein] + NADP+ <=> 3-Oxooctanoyl-[acp] + NADPH + H+ (R04536, EC 1.1.1.100). Catalysed by 3-oxoacyl-[acyl-carrier protein] reductase: fabG.
(11) (3R)-3-Hydroxyoctanoyl-[acyl-carrier protein] <=> trans-Oct-2-enoyl-[acp]. (3R)-3-Hydroxyoctanoyl-[acyl-carrier protein] <=> trans-Oct-2-enoyl-[acp] + H2O (R04537, EC 4.2.1.59). Catalysed by 3-hydroxyacyl-[acyl-carrier-protein] dehydratase: fabZ.
(12) trans-Oct-2-enoyl-[acp] <=> Octanoyl-[acp]. Octanoyl-[acp] + NAD+ <=> trans-Oct-2-enoyl-[acp] + NADH + H+ (R04958, EC 1.3.1.9). Catalysed by enoyl-[acyl-carrier protein] reductase II: VEIS_11230, fabK.
(13) Octanoyl-[acp] + Malonyl-[acyl-carrier protein] <=> 3-Oxodecanoyl-[acp]. Octanoyl-[acp] + Malonyl-[acyl-carrier protein] <=> 3-Oxodecanoyl-[acp] + CO2 + Acyl-carrier protein (R04960, EC 2.3.1.179). Catalysed by 3-oxoacyl-[acyl-carrier-protein] synthase II: VEIS_11180.
(14) 3-Oxodecanoyl-[acp] <=> (3R)-3-Hydroxydecanoyl-[acyl-carrier protein]. (3R)-3-Hydroxydecanoyl-[acyl-carrier protein] + NADP+ <=> 3-Oxodecanoyl-[acp] + NADPH (R04534, EC 1.1.1.100). Catalysed by 3-oxoacyl-[acyl-carrier protein] reductase: fabG.
(15) (3R)-3-Hydroxydecanoyl-[acyl-carrier protein] <=> trans-Dec-2-enoyl-[acp]. (3R)-3-Hydroxydecanoyl-[acyl-carrier protein] <=> trans-Dec-2-enoyl-[acp] + H2O (R04535, EC 4.2.1.59). Catalysed by 3-hydroxyacyl-[acyl-carrier-protein] dehydratase: fabZ.
(16) trans-Dec-2-enoyl-[acp] <=> Decanoyl-[acp]. Decanoyl-[acp] + NAD+ <=> trans-Dec-2-enoyl-[acp] + NADH + H+ (R04961, EC 1.3.1.9). Catalysed by enoyl-[acyl-carrier protein] reductase II: VEIS_11230, fabK.
(17) Decanoyl-[acp] + Malonyl-[acyl-carrier protein] <=> 3-Oxododecanoyl-[acp]. Decanoyl-[acp] + Malonyl-[acyl-carrier protein] <=> 3-Oxododecanoyl-[acp] + CO2 + Acyl-carrier protein (R04963, EC 2.3.1.179). Catalysed by 3-oxoacyl-[acyl-carrier-protein] synthase II: VEIS_11180.
(18) 3-Oxododecanoyl-[acp] <=> (3R)-3-Hydroxydodecanoyl-[acyl-carrier protein]. (3R)-3-Hydroxydodecanoyl-[acyl-carrier protein] + NADP+ <=> 3-Oxododecanoyl-[acp] + NADPH + H+ (R04964, EC 1.1.1.100). Catalysed by 3-oxoacyl-[acyl-carrier protein] reductase: fabG.
(19) (3R)-3-Hydroxydodecanoyl-[acyl-carrier protein] <=> trans-Dodec-2-enoyl-[acp]. (3R)-3-Hydroxydodecanoyl-[acyl-carrier protein] <=> trans-Dodec-2-enoyl-[acp] + H2O (R04965, EC 4.2.1.59). Catalysed by 3-hydroxyacyl-[acyl-carrier-protein] dehydratase: fabZ.
(20) trans-Dodec-2-enoyl-[acp] <=> Dodecanoyl-[acyl-carrier protein]. Dodecanoyl-[acyl-carrier protein] + NAD+ <=> trans-Dodec-2-enoyl-[acp] + NADH + H+ (R04724, EC 1.3.1.9). Catalysed by enoyl-[acyl-carrier protein] reductase II: VEIS_11230, fabK.
(21) Dodecanoyl-[acyl-carrier protein] + Malonyl-[acyl-carrier protein] <=> 3-Oxotetradecanoyl-[acp]. Dodecanoyl-[acyl-carrier protein] + Malonyl-[acyl-carrier protein] <=> 3-Oxotetradecanoyl-[acp] + CO2 + Acyl-carrier protein (R04726, EC 2.3.1.179). Catalysed by 3-oxoacyl-[acyl-carrier-protein] synthase II: VEIS_11180.
(22) 3-Oxotetradecanoyl-[acp] <=> (3R)-3-Hydroxytetradecanoyl-[acyl-carrier protein]. (3R)-3-Hydroxytetradecanoyl-[acyl-carrier protein] + NADP+ <=> 3-Oxotetradecanoyl-[acp] + NADPH + H+ (R04566, EC 1.1.1.100). Catalysed by 3-oxoacyl-[acyl-carrier protein] reductase: fabG.
(23) (3R)-3-Hydroxytetradecanoyl-[acyl-carrier protein] <=> trans-Tetradec-2-enoyl-[acp]. (3R)-3-Hydroxytetradecanoyl-[acyl-carrier protein] <=> trans-Tetradec-2-enoyl-[acp] + H2O (R04568, EC 4.2.1.59). Catalysed by 3-hydroxyacyl-[acyl-carrier-protein] dehydratase: fabZ.
(24) trans-Tetradec-2-enoyl-[acp] <=> Tetradecanoyl-[acp]. Tetradecanoyl-[acp] + NAD+ <=> trans-Tetradec-2-enoyl-[acp] + NADH + H+ (R04966, EC 1.3.1.9). Catalysed by enoyl-[acyl-carrier protein] reductase II: VEIS_11230, fabK.
(25) Tetradecanoyl-[acp] + Malonyl-[acyl-carrier protein] <=> 3-Oxohexadecanoyl-[acp]. Tetradecanoyl-[acp] + Malonyl-[acyl-carrier protein] <=> 3-Oxohexadecanoyl-[acp] + CO2 + Acyl-carrier protein (R04968, EC 2.3.1.179). Catalysed by 3-oxoacyl-[acyl-carrier-protein] synthase II: VEIS_11180.
(26) 3-Oxohexadecanoyl-[acp] <=> (3R)-3-Hydroxypalmitoyl-[acyl-carrier protein]. (3R)-3-Hydroxypalmitoyl-[acyl-carrier protein] + NADP+ <=> 3-Oxohexadecanoyl-[acp] + NADPH + H+ (R04543, EC 1.1.1.100). Catalysed by 3-oxoacyl-[acyl-carrier protein] reductase: fabG.
(27) (3R)-3-Hydroxypalmitoyl-[acyl-carrier protein] <=> trans-Hexadec-2-enoyl-[acp]. (3R)-3-Hydroxypalmitoyl-[acyl-carrier protein] <=> trans-Hexadec-2-enoyl-[acp] + H2O (R04544, EC 4.2.1.59). Catalysed by 3-hydroxyacyl-[acyl-carrier-protein] dehydratase: fabZ.
(28) trans-Hexadec-2-enoyl-[acp] <=> Hexadecanoyl-[acp]. Hexadecanoyl-[acp] + NAD+ <=> trans-Hexadec-2-enoyl-[acp] + NADH + H+ (R04969, EC 1.3.1.9). Catalysed by enoyl-[acyl-carrier protein] reductase II: VEIS_11230, fabK.

## Cobalamin biosynthesis, anaerobic, uroporphyrinogen III => sirohydrochlorin => cobyrinate a,c-diamide (module M00924, complete in this genome)
(1) Uroporphyrinogen III <=> Precorrin 2. 2 S-Adenosyl-L-methionine + Uroporphyrinogen III <=> 2 S-Adenosyl-L-homocysteine + Precorrin 2 (R03194, EC 2.1.1.107). Catalysed by uroporphyrinogen III methyltransferase / synthase: hemD (VEIS_14030).
(2) Precorrin 2 <=> Sirohydrochlorin. Precorrin 2 + NAD+ <=> Sirohydrochlorin + NADH + H+ (R03947, EC 1.3.1.76). Catalysed by precorrin-2 dehydrogenase: VEIS_14060.
(3) Sirohydrochlorin <=> Cobalt-sirohydrochlorin. Sirohydrochlorin + Cobalt ion <=> Cobalt-sirohydrochlorin + 2 H+ (R05807, EC 4.99.1.3). Catalysed by sirohydrochlorin cobaltochelatase: cbiK_1 (VEIS_08860), cbiK_2 (VEIS_08870), cbiK_3 (VEIS_08880).
(4) Cobalt-sirohydrochlorin <=> Cobalt-factor III. Cobalt-sirohydrochlorin + S-Adenosyl-L-methionine <=> Cobalt-factor III + S-Adenosyl-L-homocysteine (R05808, EC 2.1.1.151). Catalysed by precorrin-2/cobalt-factor-2 C20-methyltransferase: VEIS_08850.
(5) Cobalt-factor III <=> Cobalt-precorrin 4. S-Adenosyl-L-methionine + Cobalt-factor III + Reduced acceptor <=> S-Adenosyl-L-homocysteine + Cobalt-precorrin 4 + Acceptor (R11580, EC 2.1.1.272). Catalysed by precorrin-3B C17-methyltransferase / cobalt-factor III methyltransferase: VEIS_08940.
(6) Cobalt-precorrin 4 <=> Cobalt-precorrin 5A. Cobalt-precorrin 4 + S-Adenosyl-L-methionine <=> Cobalt-precorrin 5A + S-Adenosyl-L-homocysteine (R05810, EC 2.1.1.271). Catalysed by precorrin-4/cobalt-precorrin-4 C11-methyltransferase: cbiF (VEIS_08960).
(7) Cobalt-precorrin 5A <=> Cobalt-precorrin 5B. Cobalt-precorrin 5A + H2O <=> Cobalt-precorrin 5B + Acetaldehyde (R07772, EC 3.7.1.12). Catalysed by cobalt-precorrin 5A hydrolase: VEIS_08950.
(8) Cobalt-precorrin 5B <=> Cobalt-precorrin 6. Cobalt-precorrin 5B + S-Adenosyl-L-methionine <=> Cobalt-precorrin 6 + S-Adenosyl-L-homocysteine (R07773, EC 2.1.1.195). Catalysed by cobalt-precorrin-5B (C1)-methyltransferase: VEIS_08990.
(9) Cobalt-precorrin 6 <=> Cobalt-dihydro-precorrin 6. Cobalt-precorrin 6 + NADH + H+ <=> Cobalt-dihydro-precorrin 6 + NAD+ (R05812, EC 1.3.1.106). Catalysed by precorrin-6A/cobalt-precorrin-6A reductase: VEIS_08930.
(10) Cobalt-dihydro-precorrin 6 <=> Cobalt-precorrin 7. Cobalt-dihydro-precorrin 6 + S-Adenosyl-L-methionine <=> Cobalt-precorrin 7 + S-Adenosyl-L-homocysteine + CO2 (R07774, EC 2.1.1.196). Catalysed by cobalt-precorrin-6B (C15)-methyltransferase: VEIS_08970.
(11) Cobalt-precorrin 7 <=> Cobalt-precorrin 8. Cobalt-precorrin 7 + S-Adenosyl-L-methionine <=> Cobalt-precorrin 8 + S-Adenosyl-L-homocysteine (R07775, EC 2.1.1.289). Catalysed by cobalt-precorrin-7 (C5)-methyltransferase: VEIS_08980.
(12) Cobalt-precorrin 8 <=> Cobyrinate (R05814, EC 5.4.99.60). Catalysed by precorrin-8X/cobalt-precorrin-8 methylmutase: VEIS_08920.
(13) Cobyrinate <=> Cob(II)yrinate a,c diamide. Cobyrinate + 2 L-Glutamine + 2 ATP + 2 H2O <=> Cob(II)yrinate a,c diamide + 2 L-Glutamate + 2 ADP + 2 Orthophosphate (R05815, EC 6.3.5.11). Catalysed by cobyrinic acid a,c-diamide synthase: cbiA (VEIS_08840).

## Valine/isoleucine biosynthesis, pyruvate => valine / 2-oxobutanoate => isoleucine (module M00019, complete in this genome)
(1) Pyruvate <=> (S)-2-Acetolactate. (S)-2-Acetolactate + CO2 <=> 2 Pyruvate (R00226, EC 2.2.1.6). Catalysed by acetolactate synthase I/II/III large subunit: VEIS_04990, ilvB (VEIS_14180); acetolactate synthase I/III small subunit: VEIS_05000, VEIS_14170.
(2) (S)-2-Acetolactate <=> 3-Hydroxy-3-methyl-2-oxobutanoic acid (R05071, EC 1.1.1.86). Catalysed by ketol-acid reductoisomerase: ilvC (VEIS_14150).
(3) 3-Hydroxy-3-methyl-2-oxobutanoic acid => (R)-2,3-Dihydroxy-3-methylbutanoate. (R)-2,3-Dihydroxy-3-methylbutanoate + NADP+ <=> 3-Hydroxy-3-methyl-2-oxobutanoic acid + NADPH + H+ (R04440, EC 1.1.1.86). Catalysed by ketol-acid reductoisomerase: ilvC.
Alternative to steps 2-3: (S)-2-Acetolactate => (R)-2,3-Dihydroxy-3-methylbutanoate. (R)-2,3-Dihydroxy-3-methylbutanoate + NADP+ <=> (S)-2-Acetolactate + NADPH + H+ (R04439, EC 1.1.1.86). Catalysed by ketol-acid reductoisomerase: ilvC.
(4) (R)-2,3-Dihydroxy-3-methylbutanoate <=> 3-Methyl-2-oxobutanoic acid. (R)-2,3-Dihydroxy-3-methylbutanoate <=> 3-Methyl-2-oxobutanoic acid + H2O (R04441, EC 4.2.1.9). Catalysed by dihydroxy-acid dehydratase: ilvD (VEIS_14200).
(5) 3-Methyl-2-oxobutanoic acid <=> L-Valine. L-Valine + 2-Oxoglutarate <=> 3-Methyl-2-oxobutanoic acid + L-Glutamate (R01214, EC 2.6.1.42). Catalysed by branched-chain amino acid aminotransferase: ilvE (VEIS_10830).
(6) New starting compound: 2-Oxobutanoate <=> (S)-2-Aceto-2-hydroxybutanoate. Pyruvate + 2-Oxobutanoate <=> (S)-2-Aceto-2-hydroxybutanoate + CO2 (R08648, EC 2.2.1.6). Catalysed by acetolactate synthase I/II/III large subunit: VEIS_04990, ilvB; acetolactate synthase I/III small subunit: VEIS_05000, VEIS_14170.
(7) (S)-2-Aceto-2-hydroxybutanoate <=> (R)-3-Hydroxy-3-methyl-2-oxopentanoate (R05069, EC 1.1.1.86). Catalysed by ketol-acid reductoisomerase: ilvC.
(8) (R)-3-Hydroxy-3-methyl-2-oxopentanoate => (R)-2,3-Dihydroxy-3-methylpentanoate. (R)-2,3-Dihydroxy-3-methylpentanoate + NADP+ <=> (R)-3-Hydroxy-3-methyl-2-oxopentanoate + NADPH + H+ (R05068, EC 1.1.1.86). Catalysed by ketol-acid reductoisomerase: ilvC.
(9) (R)-2,3-Dihydroxy-3-methylpentanoate <=> (S)-3-Methyl-2-oxopentanoic acid. (R)-2,3-Dihydroxy-3-methylpentanoate <=> (S)-3-Methyl-2-oxopentanoic acid + H2O (R05070, EC 4.2.1.9). Catalysed by dihydroxy-acid dehydratase: ilvD.
(10) (S)-3-Methyl-2-oxopentanoic acid <=> L-Isoleucine. L-Isoleucine + 2-Oxoglutarate <=> (S)-3-Methyl-2-oxopentanoic acid + L-Glutamate (R02199, EC 2.6.1.42). Catalysed by branched-chain amino acid aminotransferase: ilvE.

## Histidine biosynthesis, PRPP => histidine (module M00026, complete in this genome)
(1) 5-Phospho-alpha-D-ribose 1-diphosphate <=> 1-(5-Phospho-D-ribosyl)-ATP. 1-(5-Phospho-D-ribosyl)-ATP + Diphosphate <=> ATP + 5-Phospho-alpha-D-ribose 1-diphosphate (R01071, EC 2.4.2.17). Catalysed by ATP phosphoribosyltransferase: VEIS_01140.
(2) 1-(5-Phospho-D-ribosyl)-ATP <=> Phosphoribosyl-AMP. 1-(5-Phospho-D-ribosyl)-ATP + H2O <=> Phosphoribosyl-AMP + Diphosphate (R04035, EC 3.6.1.31). Catalysed by phosphoribosyl-ATP pyrophosphohydrolase: hisE (VEIS_01200).
(3) Phosphoribosyl-AMP <=> 5-(5-Phospho-D-ribosylaminoformimino)-1-(5-phosphoribosyl)-imidazole-4-carboxamide. Phosphoribosyl-AMP + H2O <=> 5-(5-Phospho-D-ribosylaminoformimino)-1-(5-phosphoribosyl)-imidazole-4-carboxamide (R04037, EC 3.5.4.19). Catalysed by phosphoribosyl-AMP cyclohydrolase: hisI (VEIS_01190).
(4) 5-(5-Phospho-D-ribosylaminoformimino)-1-(5-phosphoribosyl)-imidazole-4-carboxamide <=> N-(5'-Phospho-D-1'-ribulosylformimino)-5-amino-1-(5''-phospho-D-ribosyl)-4-imidazolecarboxamide (R04640, EC 5.3.1.16). Catalysed by phosphoribosylformimino-5-aminoimidazole carboxamide ribotide isomerase: hisA (VEIS_01170).
(5) N-(5'-Phospho-D-1'-ribulosylformimino)-5-amino-1-(5''-phospho-D-ribosyl)-4-imidazolecarboxamide <=> D-erythro-1-(Imidazol-4-yl)glycerol 3-phosphate. N-(5'-Phospho-D-1'-ribulosylformimino)-5-amino-1-(5''-phospho-D-ribosyl)-4-imidazolecarboxamide + L-Glutamine <=> D-erythro-1-(Imidazol-4-yl)glycerol 3-phosphate + 1-(5'-Phosphoribosyl)-5-amino-4-imidazolecarboxamide + L-Glutamate (R04558, EC 4.3.2.10). Catalysed by imidazole glycerol-phosphate synthase subunit HisF: hisF (VEIS_01180), VEIS_01230; imidazole glycerol-phosphate synthase subunit HisH: hisH (VEIS_01220).
(6) D-erythro-1-(Imidazol-4-yl)glycerol 3-phosphate <=> 3-(Imidazol-4-yl)-2-oxopropyl phosphate. D-erythro-1-(Imidazol-4-yl)glycerol 3-phosphate <=> 3-(Imidazol-4-yl)-2-oxopropyl phosphate + H2O (R03457, EC 4.2.1.19). Catalysed by imidazoleglycerol-phosphate dehydratase: hisB (VEIS_01160).
(7) 3-(Imidazol-4-yl)-2-oxopropyl phosphate <=> L-Histidinol phosphate. L-Histidinol phosphate + 2-Oxoglutarate <=> 3-(Imidazol-4-yl)-2-oxopropyl phosphate + L-Glutamate (R03243, EC 2.6.1.9). Catalysed by histidinol-phosphate aminotransferase: hisC (VEIS_01210).
(8) L-Histidinol phosphate <=> L-Histidinol. L-Histidinol phosphate + H2O <=> L-Histidinol + Orthophosphate (R03013, EC 3.1.3.15). Catalysed by histidinol-phosphatase (PHP family): hisK (VEIS_01110).
(9) L-Histidinol <=> L-Histidinal. L-Histidinol + NAD+ <=> L-Histidinal + NADH + H+ (R03012, EC 1.1.1.23). Catalysed by histidinol dehydrogenase: hisD (VEIS_01150).
(10) L-Histidinal <=> L-Histidine. L-Histidinal + H2O + NAD+ <=> L-Histidine + NADH + H+ (R01163, EC 1.1.1.23). Catalysed by histidinol dehydrogenase: hisD.

## Menaquinone biosynthesis, chorismate (+ polyprenyl-PP) => menaquinol (module M00116, complete in this genome)
(1) Chorismate <=> Isochorismate (R01717, EC 5.4.4.2). Catalysed by menaquinone-specific isochorismate synthase: menF (VEIS_03540).
(2) Isochorismate <=> 2-Succinyl-5-enolpyruvyl-6-hydroxy-3-cyclohexene-1-carboxylate. Isochorismate + 2-Oxoglutarate <=> 2-Succinyl-5-enolpyruvyl-6-hydroxy-3-cyclohexene-1-carboxylate + CO2 (R08165, EC 2.2.1.9). Catalysed by 2-succinyl-5-enolpyruvyl-6-hydroxy-3-cyclohexene-1-carboxylate synthase: VEIS_03550.
(3) 2-Succinyl-5-enolpyruvyl-6-hydroxy-3-cyclohexene-1-carboxylate <=> (1R,6R)-6-Hydroxy-2-succinylcyclohexa-2,4-diene-1-carboxylate. 2-Succinyl-5-enolpyruvyl-6-hydroxy-3-cyclohexene-1-carboxylate <=> (1R,6R)-6-Hydroxy-2-succinylcyclohexa-2,4-diene-1-carboxylate + Pyruvate (R08166, EC 4.2.99.20). Catalysed by 2-succinyl-6-hydroxy-2,4-cyclohexadiene-1-carboxylate synthase: VEIS_03560.
(4) (1R,6R)-6-Hydroxy-2-succinylcyclohexa-2,4-diene-1-carboxylate <=> 2-Succinylbenzoate. 2-Succinylbenzoate + H2O <=> (1R,6R)-6-Hydroxy-2-succinylcyclohexa-2,4-diene-1-carboxylate (R04031, EC 4.2.1.113). Catalysed by o-succinylbenzoate synthase: yhdB (VEIS_03590).
(5) 2-Succinylbenzoate <=> 2-Succinylbenzoyl-CoA. ATP + 2-Succinylbenzoate + CoA <=> AMP + Diphosphate + 2-Succinylbenzoyl-CoA (R04030, EC 6.2.1.26). Catalysed by o-succinylbenzoate---CoA ligase: menE (VEIS_03580).
(6) 2-Succinylbenzoyl-CoA <=> 1,4-Dihydroxy-2-naphthoyl-CoA. 2-Succinylbenzoyl-CoA <=> 1,4-Dihydroxy-2-naphthoyl-CoA + H2O (R07263, EC 4.1.3.36). Catalysed by naphthoate synthase: menB (VEIS_03570).
(7) 1,4-Dihydroxy-2-naphthoyl-CoA <=> 1,4-Dihydroxy-2-naphthoate. 1,4-Dihydroxy-2-naphthoyl-CoA + H2O <=> 1,4-Dihydroxy-2-naphthoate + CoA (R07262, EC 3.1.2.28). Catalysed by 1,4-dihydroxy-2-naphthoyl-CoA hydrolase: VEIS_03600.
(8) 1,4-Dihydroxy-2-naphthoate + all-trans-Polyprenyl diphosphate <=> Demethylmenaquinol. all-trans-Polyprenyl diphosphate + 1,4-Dihydroxy-2-naphthoate <=> Demethylmenaquinol + Diphosphate + CO2 (R10757, EC 2.5.1.74). Catalysed by 1,4-dihydroxy-2-naphthoate polyprenyltransferase: menA (VEIS_04010).
(9) Demethylmenaquinol <=> Menaquinol. Demethylmenaquinol + S-Adenosyl-L-methionine <=> Menaquinol + S-Adenosyl-L-homocysteine (R09736, EC 2.1.1.163). Catalysed by demethylmenaquinone methyltransferase / 2-methoxy-6-polyprenyl-1,4-benzoquinol methylase: menG (VEIS_04510).

## Methionine biosynthesis, aspartate => homoserine => methionine (module M00017, complete in this genome)
(1) L-Aspartate <=> 4-Phospho-L-aspartate. ATP + L-Aspartate <=> ADP + 4-Phospho-L-aspartate (R00480, EC 2.7.2.4). Catalysed by aspartate kinase: VEIS_08810.
(2) 4-Phospho-L-aspartate <=> L-Aspartate 4-semialdehyde. L-Aspartate 4-semialdehyde + Orthophosphate + NADP+ <=> 4-Phospho-L-aspartate + NADPH + H+ (R02291, EC 1.2.1.11). Catalysed by aspartate-semialdehyde dehydrogenase: VEIS_06780.
(3) L-Aspartate 4-semialdehyde <=> L-Homoserine. L-Homoserine + NAD+ <=> L-Aspartate 4-semialdehyde + NADH + H+ (R01773, EC 1.1.1.3). Catalysed by homoserine dehydrogenase: VEIS_06480. Alternatively: L-Homoserine + NADP+ <=> L-Aspartate 4-semialdehyde + NADPH + H+ (R01775, EC 1.1.1.3). Catalysed by homoserine dehydrogenase: VEIS_06480.
(4) L-Homoserine <=> O-Succinyl-L-homoserine. Succinyl-CoA + L-Homoserine <=> CoA + O-Succinyl-L-homoserine (R01777, EC 2.3.1.46). Catalysed by homoserine O-succinyltransferase/O-acetyltransferase: metA (VEIS_02510).
(5) O-Succinyl-L-homoserine <=> L-Cystathionine. O-Succinyl-L-homoserine + L-Cysteine <=> L-Cystathionine + Succinate (R03260, EC 2.5.1.48). Catalysed by cystathionine gamma-synthase: VEIS_02490.
(6) From the product of step 3: L-Homoserine <=> O-Phospho-L-homoserine. ATP + L-Homoserine <=> ADP + O-Phospho-L-homoserine (R01771, EC 2.7.1.39). Catalysed by homoserine kinase: VEIS_06490.
(7) O-Phospho-L-homoserine <=> L-Cystathionine. Reaction R13363. No gene is listed for this step.
(8) L-Cystathionine <=> L-Homocysteine. L-Cystathionine + H2O <=> L-Homocysteine + Ammonia + Pyruvate (R01286, EC 4.4.1.13). Catalysed by cysteine-S-conjugate beta-lyase: VEIS_02500, VEIS_17540.
(9) L-Homocysteine <=> L-Methionine. 5-Methyltetrahydrofolate + L-Homocysteine <=> Tetrahydrofolate + L-Methionine (R00946, EC 2.1.1.13). Catalysed by 5-methyltetrahydrofolate--homocysteine methyltransferase: metH (VEIS_18720).

## Heme biosynthesis, bacteria, glutamyl-tRNA => coproporphyrin III => heme (module M00926, complete in this genome)
(1) L-Glutamyl-tRNA(Glu) <=> (S)-4-Amino-5-oxopentanoate. L-Glutamyl-tRNA(Glu) + NADPH + H+ <=> (S)-4-Amino-5-oxopentanoate + tRNA(Glu) + NADP+ (R04109, EC 1.2.1.70). Catalysed by glutamyl-tRNA reductase: hemA (VEIS_14050).
(2) (S)-4-Amino-5-oxopentanoate <=> 5-Aminolevulinate. 5-Aminolevulinate <=> (S)-4-Amino-5-oxopentanoate (R02272, EC 5.4.3.8). Catalysed by glutamate-1-semialdehyde 2,1-aminomutase: hemL (VEIS_14010).
(3) 5-Aminolevulinate <=> Porphobilinogen. 2 5-Aminolevulinate <=> Porphobilinogen + 2 H2O (R00036, EC 4.2.1.24). Catalysed by porphobilinogen synthase: VEIS_14020.
(4) Porphobilinogen <=> Hydroxymethylbilane. 4 Porphobilinogen + H2O <=> Hydroxymethylbilane + 4 Ammonia (R00084, EC 2.5.1.61). Catalysed by hydroxymethylbilane synthase: hemC (VEIS_14040).
(5) Hydroxymethylbilane <=> Uroporphyrinogen III. Hydroxymethylbilane <=> Uroporphyrinogen III + H2O (R03165, EC 4.2.1.75). Catalysed by uroporphyrinogen III methyltransferase / synthase: hemD.
(6) Uroporphyrinogen III <=> Coproporphyrinogen III. Uroporphyrinogen III <=> Coproporphyrinogen III + 4 CO2 (R03197, EC 4.1.1.37). Catalysed by uroporphyrinogen decarboxylase: hemE (VEIS_02020).
(7) Coproporphyrinogen III <=> Coproporphyrin III. Coproporphyrinogen III + 3 Oxygen <=> Coproporphyrin III + 3 Hydrogen peroxide (R04178, EC 1.3.3.15). Catalysed by protoporphyrinogen/coproporphyrinogen III oxidase: VEIS_02040.
(8) Coproporphyrin III <=> Fe-coproporphyrin III. Fe-coproporphyrin III + 2 H+ <=> Coproporphyrin III + Fe2+ (R11329, EC 4.99.1.9). Catalysed by protoporphyrin/coproporphyrin ferrochelatase: hemH (VEIS_02030).
(9) Fe-coproporphyrin III <=> Heme. Fe-coproporphyrin III + 2 Hydrogen peroxide <=> Heme + 2 CO2 + 4 H2O (R11522, EC 1.3.98.5). Catalysed by hydrogen peroxide-dependent heme synthase: VEIS_02050.

## Lysine biosynthesis, DAP aminotransferase pathway, aspartate => lysine (module M00527, complete in this genome)
(1) L-Aspartate <=> 4-Phospho-L-aspartate. Reaction R00480 (VEIS_08810), as in step 1 of module M00017.
(2) 4-Phospho-L-aspartate <=> L-Aspartate 4-semialdehyde. Reaction R02291 (VEIS_06780), as in step 2 of module M00017.
(3) L-Aspartate 4-semialdehyde <=> (2S,4S)-4-Hydroxy-2,3,4,5-tetrahydrodipicolinate. L-Aspartate 4-semialdehyde + Pyruvate <=> (2S,4S)-4-Hydroxy-2,3,4,5-tetrahydrodipicolinate + H2O (R10147, EC 4.3.3.7). Catalysed by 4-hydroxy-tetrahydrodipicolinate synthase: dapA (VEIS_06790).
(4) (2S,4S)-4-Hydroxy-2,3,4,5-tetrahydrodipicolinate <=> 2,3,4,5-Tetrahydrodipicolinate. 2,3,4,5-Tetrahydrodipicolinate + NAD+ + H2O <=> (2S,4S)-4-Hydroxy-2,3,4,5-tetrahydrodipicolinate + NADH + H+ (R04198, EC 1.17.1.8). Catalysed by 4-hydroxy-tetrahydrodipicolinate reductase: dapB (VEIS_06770). Alternatively: 2,3,4,5-Tetrahydrodipicolinate + NADP+ + H2O <=> (2S,4S)-4-Hydroxy-2,3,4,5-tetrahydrodipicolinate + NADPH + H+ (R04199, EC 1.17.1.8). Catalysed by 4-hydroxy-tetrahydrodipicolinate reductase: dapB.
(5) 2,3,4,5-Tetrahydrodipicolinate <=> LL-2,6-Diaminoheptanedioate. LL-2,6-Diaminoheptanedioate + 2-Oxoglutarate <=> 2,3,4,5-Tetrahydrodipicolinate + L-Glutamate + H2O (R07613, EC 2.6.1.83). Catalysed by LL-diaminopimelate aminotransferase: VEIS_03130.
(6) LL-2,6-Diaminoheptanedioate <=> meso-2,6-Diaminoheptanedioate (R02735, EC 5.1.1.7). Catalysed by diaminopimelate epimerase: dapF (VEIS_15590).
(7) meso-2,6-Diaminoheptanedioate <=> L-Lysine. meso-2,6-Diaminoheptanedioate <=> L-Lysine + CO2 (R00451, EC 4.1.1.20). Catalysed by diaminopimelate decarboxylase: lysA (VEIS_07800).

## Deoxyribonucleotide biosynthesis, ADP/GDP/CDP/UDP => dATP/dGTP/dCTP/dUTP (module M00053, complete in this genome)
(1) ADP <=> dADP. dADP + Thioredoxin disulfide + H2O <=> Thioredoxin + ADP (R02017, EC 1.17.4.1). Catalysed by ribonucleoside-diphosphate reductase alpha chain: nrdE (VEIS_16190); ribonucleoside-diphosphate reductase beta chain: nrdF (VEIS_16200).
(2) dADP <=> dATP. ATP + dADP <=> ADP + dATP (R01137, EC 2.7.4.6). Catalysed by nucleoside-diphosphate kinase: VEIS_06510.
(3) New starting compound: GDP <=> dGDP. dGDP + Thioredoxin disulfide + H2O <=> GDP + Thioredoxin (R02019, EC 1.17.4.1). Catalysed by ribonucleoside-diphosphate reductase alpha chain: nrdE; ribonucleoside-diphosphate reductase beta chain: nrdF.
(4) dGDP <=> dGTP. ATP + dGDP <=> ADP + dGTP (R01857, EC 2.7.4.6). Catalysed by nucleoside-diphosphate kinase: VEIS_06510.
(5) New starting compound: CDP <=> dCDP. dCDP + Thioredoxin disulfide + H2O <=> Thioredoxin + CDP (R02024, EC 1.17.4.1). Catalysed by ribonucleoside-diphosphate reductase alpha chain: nrdE; ribonucleoside-diphosphate reductase beta chain: nrdF.
(6) dCDP <=> dCTP. ATP + dCDP <=> ADP + dCTP (R02326, EC 2.7.4.6). Catalysed by nucleoside-diphosphate kinase: VEIS_06510.
(7) New starting compound: UDP <=> dUDP. dUDP + Thioredoxin disulfide + H2O <=> Thioredoxin + UDP (R02018, EC 1.17.4.1). Catalysed by ribonucleoside-diphosphate reductase alpha chain: nrdE; ribonucleoside-diphosphate reductase beta chain: nrdF.
(8) dUDP <=> dUTP. ATP + dUDP <=> ADP + dUTP (R02331, EC 2.7.4.6). Catalysed by nucleoside-diphosphate kinase: VEIS_06510.

## Gluconeogenesis, oxaloacetate => fructose-6P (module M00003, complete in this genome)
(1) Oxaloacetate <=> Phosphoenolpyruvate. ATP + Oxaloacetate <=> ADP + Phosphoenolpyruvate + CO2 (R00341, EC 4.1.1.49). Catalysed by phosphoenolpyruvate carboxykinase (ATP): pck (VEIS_01930).
(2) Phosphoenolpyruvate <=> 2-Phospho-D-glycerate. 2-Phospho-D-glycerate <=> Phosphoenolpyruvate + H2O (R00658, EC 4.2.1.11). Catalysed by enolase 1/2/3: eno (VEIS_08390).
(3) 2-Phospho-D-glycerate <=> 3-Phospho-D-glycerate (R01518, EC 5.4.2.12). Catalysed by 2,3-bisphosphoglycerate-independent phosphoglycerate mutase: gpmI (VEIS_08400).
(4) 3-Phospho-D-glycerate <=> 3-Phospho-D-glyceroyl phosphate. ATP + 3-Phospho-D-glycerate <=> ADP + 3-Phospho-D-glyceroyl phosphate (R01512, EC 2.7.2.3). Catalysed by phosphoglycerate kinase: pgk (VEIS_08420).
(5) 3-Phospho-D-glyceroyl phosphate <=> D-Glyceraldehyde 3-phosphate. D-Glyceraldehyde 3-phosphate + Orthophosphate + NAD+ <=> 3-Phospho-D-glyceroyl phosphate + NADH + H+ (R01061, EC 1.2.1.12). Catalysed by glyceraldehyde 3-phosphate dehydrogenase (phosphorylating): VEIS_08430.
(6) D-Glyceraldehyde 3-phosphate <=> Glycerone phosphate (R01015, EC 5.3.1.1). Catalysed by triosephosphate isomerase (TIM): tpiA (VEIS_08410).
(7) Glycerone phosphate + D-Glyceraldehyde 3-phosphate <=> D-Fructose 1,6-bisphosphate. D-Fructose 1,6-bisphosphate <=> Glycerone phosphate + D-Glyceraldehyde 3-phosphate (R01068, EC 4.1.2.13). Catalysed by fructose-bisphosphate aldolase, class II: VEIS_09030.
(8) D-Fructose 1,6-bisphosphate <=> D-Fructose 6-phosphate. D-Fructose 1,6-bisphosphate + H2O <=> D-Fructose 6-phosphate + Orthophosphate (R00762, EC 3.1.3.11). Catalysed by fructose-1,6-bisphosphatase II: VEIS_13060.

## UDP-MurNAc biosynthesis, Fru-6P => UDP-MurNAc (module M00995, complete in this genome)
(1) D-Fructose 6-phosphate <=> D-Glucosamine 6-phosphate. L-Glutamine + D-Fructose 6-phosphate <=> L-Glutamate + D-Glucosamine 6-phosphate (R00768, EC 2.6.1.16). Catalysed by glutamine---fructose-6-phosphate transaminase (isomerizing): VEIS_02820.
(2) D-Glucosamine 6-phosphate <=> alpha-D-Glucosamine 1-phosphate. alpha-D-Glucosamine 1-phosphate <=> D-Glucosamine 6-phosphate (R02060, EC 5.4.2.10). Catalysed by phosphoglucosamine mutase: VEIS_02780.
(3) alpha-D-Glucosamine 1-phosphate <=> N-Acetyl-alpha-D-glucosamine 1-phosphate. Acetyl-CoA + alpha-D-Glucosamine 1-phosphate <=> CoA + N-Acetyl-alpha-D-glucosamine 1-phosphate (R05332, EC 2.3.1.157). Catalysed by bifunctional UDP-N-acetylglucosamine pyrophosphorylase / glucosamine-1-phosphate N-acetyltransferase: glmU (VEIS_12160).
(4) N-Acetyl-alpha-D-glucosamine 1-phosphate <=> UDP-N-acetyl-alpha-D-glucosamine. UTP + N-Acetyl-alpha-D-glucosamine 1-phosphate <=> Diphosphate + UDP-N-acetyl-alpha-D-glucosamine (R00416, EC 2.7.7.23). Catalysed by bifunctional UDP-N-acetylglucosamine pyrophosphorylase / glucosamine-1-phosphate N-acetyltransferase: glmU.
(5) UDP-N-acetyl-alpha-D-glucosamine <=> UDP-N-acetyl-3-(1-carboxyvinyl)-D-glucosamine. Phosphoenolpyruvate + UDP-N-acetyl-alpha-D-glucosamine <=> UDP-N-acetyl-3-(1-carboxyvinyl)-D-glucosamine + Orthophosphate (R00660, EC 2.5.1.7). Catalysed by UDP-N-acetylglucosamine 1-carboxyvinyltransferase: murA (VEIS_13050).
(6) UDP-N-acetyl-3-(1-carboxyvinyl)-D-glucosamine <=> UDP-N-acetylmuramate. UDP-N-acetylmuramate + NAD+ <=> UDP-N-acetyl-3-(1-carboxyvinyl)-D-glucosamine + NADH + H+ (R03191, EC 1.3.1.98). Catalysed by UDP-N-acetylmuramate dehydrogenase: murB2 (VEIS_04880). Alternatively: UDP-N-acetylmuramate + NADP+ <=> UDP-N-acetyl-3-(1-carboxyvinyl)-D-glucosamine + NADPH + H+ (R03192, EC 1.3.1.98). Catalysed by UDP-N-acetylmuramate dehydrogenase: murB2.

## Tryptophan biosynthesis, chorismate => tryptophan (module M00023, complete in this genome)
(1) Chorismate <=> Anthranilate. Chorismate + Ammonia <=> Anthranilate + Pyruvate + H2O (R00985, EC 4.1.3.27). Catalysed by anthranilate synthase component I: trpE (VEIS_01500); anthranilate synthase component II: VEIS_01510. Alternatively: Chorismate + L-Glutamine <=> Anthranilate + Pyruvate + L-Glutamate (R00986, EC 4.1.3.27). Catalysed by anthranilate synthase component I: trpE; anthranilate synthase component II: VEIS_01510.
(2) Anthranilate <=> N-(5-Phospho-D-ribosyl)anthranilate. N-(5-Phospho-D-ribosyl)anthranilate + Diphosphate <=> Anthranilate + 5-Phospho-alpha-D-ribose 1-diphosphate (R01073, EC 2.4.2.18). Catalysed by anthranilate phosphoribosyltransferase: trpD (VEIS_01520).
(3) N-(5-Phospho-D-ribosyl)anthranilate <=> 1-(2-Carboxyphenylamino)-1-deoxy-D-ribulose 5-phosphate (R03509, EC 5.3.1.24). Catalysed by indole-3-glycerol phosphate synthase / phosphoribosylanthranilate isomerase: VEIS_01530.
(4) 1-(2-Carboxyphenylamino)-1-deoxy-D-ribulose 5-phosphate <=> Indoleglycerol phosphate. 1-(2-Carboxyphenylamino)-1-deoxy-D-ribulose 5-phosphate <=> Indoleglycerol phosphate + CO2 + H2O (R03508, EC 4.1.1.48). Catalysed by indole-3-glycerol phosphate synthase / phosphoribosylanthranilate isomerase: VEIS_01530.
(5) Indoleglycerol phosphate <=> L-Tryptophan. L-Serine + Indoleglycerol phosphate <=> L-Tryptophan + D-Glyceraldehyde 3-phosphate + H2O (R02722, EC 4.2.1.20). Catalysed by tryptophan synthase alpha chain: trpA (VEIS_01550); tryptophan synthase beta chain: trpB (VEIS_01540).

## Pyrimidine deoxyribonucleotide biosynthesis, UDP => dTTP (module M00938, complete in this genome)
(1) UDP <=> dUDP. Reaction R02018 (nrdE, nrdF), as in step 7 of module M00053.
